pentose phosphate pathway (partial) in an organism or community that the file does not name
Subsystem of A_muciniphila_BAA835 (cumbof/muODE), a genome-scale metabolic model of an organism or community that the file does not name. It holds 11 reactions and 1 gene.

1. D-Ribulose-5-phosphate 3-epimerase (rxn01116_c0), EC 5.1.3.1
   D-Ribulose5-phosphate <=> D-Xylulose5-phosphate  (cytosol)

2. D-Fructose 6-phosphate:D-glyceraldehyde-3-phosphate glycolaldehyde transferase (rxn00785_c0), EC 2.2.1.1
   D-fructose-6-phosphate + Glyceraldehyde3-phosphate <=> D-Xylulose5-phosphate + D-Erythrose4-phosphate  (cytosol)
   Genes: NC_010655_1_533

3. Sedoheptulose-7-phosphate:D-glyceraldehyde-3-phosphate glycolaldehyde transferase (rxn01200_c0), EC 2.2.1.1
   Glyceraldehyde3-phosphate + Sedoheptulose7-phosphate <=> ribose-5-phosphate + D-Xylulose5-phosphate  (cytosol)
   Genes: NC_010655_1_533

4. sedoheptulose-7-phosphate:D-glyceraldehyde-3-phosphate glycolaldehydetransferase (rxn04443_c0), EC 2.2.1.1
   ribose-5-phosphate + Aminofructose 6-phosphate <=> Sedoheptulose7-phosphate + Iminoerythrose 4-phosphate  (cytosol)
   Genes: NC_010655_1_533

5. D-Sedoheptulose-7-phosphate:thiamin diphosphate glycolaldehydetransferase (rxn04678_c0), EC 2.2.1.1
   TPP + Sedoheptulose7-phosphate <=> ribose-5-phosphate + 2-(1,2-Dihydroxyethyl)-TPP  (cytosol)
   Genes: NC_010655_1_533

6. D-xylulose-5-phosphate:thiamin diphosphate glycolaldehydetransferase (rxn04676_c0), EC 2.2.1.1
   TPP + D-Xylulose5-phosphate <=> Glyceraldehyde3-phosphate + 2-(1,2-Dihydroxyethyl)-TPP  (cytosol)
   Genes: NC_010655_1_533

7. Sedoheptulose-7-phosphate:D-glyceraldehyde-3-phosphate glycolaldehyde transferase (rxn15228_c0), EC 2.2.1.1
   Glyceraldehyde3-phosphate + Sedoheptulose7-phosphate <=> D-Xylulose5-phosphate + alpha-D-Ribose 5-phosphate  (cytosol)
   Genes: NC_010655_1_533

8. beta-D-Fructose 6-phosphate:D-glyceraldehyde-3-phosphate glycolaldehyde transferase (rxn15271_c0), EC 2.2.1.1
   Glyceraldehyde3-phosphate + 6-O-phosphonato-beta-D-fructofuranose <=> D-Xylulose5-phosphate + D-Erythrose4-phosphate  (cytosol)
   Genes: NC_010655_1_533

9. sedoheptulose-7-phosphate:D-glyceraldehyde-3-phosphate glycolaldehydetransferase (rxn15630_c0), EC 2.2.1.1
   Aminofructose 6-phosphate + alpha-D-Ribose 5-phosphate <=> Sedoheptulose7-phosphate + Iminoerythrose 4-phosphate  (cytosol)
   Genes: NC_010655_1_533

10. D-Sedoheptulose-7-phosphate:thiamin diphosphate glycolaldehydetransferase (rxn15640_c0), EC 2.2.1.1
   TPP + Sedoheptulose7-phosphate <=> 2-(1,2-Dihydroxyethyl)-TPP + alpha-D-Ribose 5-phosphate  (cytosol)
   Genes: NC_010655_1_533

11. Ribulose Phosphate 3 Epimerase (rxn33862_c0), EC 5.1.3.1
   L-ribulose-5-phosphate <=> L-Xylulose 5-phosphate  (cytosol)